Path2Models BMID000000141963: Glutathione metabolism
Organism: Aciduliprofundum boonei (strain DSM 19572 / T469)
4 reactions and 3 genes.
The model assigns no subsystems; reactions are grouped by the KEGG pathway of their KEGG reaction, so a group may be only a fragment of its pathway. Arrows are two-way because the pipeline did not curate directions.

1. S-adenosylmethioninamine:spermidine 3-aminopropyltransferase (MNXR4895_i), EC 2.5.1.16, 2.5.1.22
   H(+) + 5'-S-methyl-5'-thioadenosine + spermine(4+) <-> spermidine(3+) + S-adenosylmethioninaminium  (intracellular)
   Genes: speE [Aboo_0309]

2. S-adenosylmethioninamine:putrescine 3-aminopropyltransferase (MNXR4892_i), EC 2.5.1.16
   H(+) + spermidine(3+) + 5'-S-methyl-5'-thioadenosine <-> putrescine + S-adenosylmethioninaminium  (intracellular)
   Genes: speE [Aboo_0309] or MetaCyc_GJNL_319_MONOMER

3. S-adenosylmethioninamine:cadaverine 3-aminopropyltransferase (MNXR60752_i), EC 2.5.1.16
   H(+) + 5'-S-methyl-5'-thioadenosine + aminopropylcadaverine <-> S-adenosylmethioninaminium + cadaverine  (intracellular)
   Genes: speE [Aboo_0309]

4. Isocitrate:NADP+ oxidoreductase (decarboxylating) (MNXR31729_i), EC 1.1.1.42
   CO(2) + 2-oxoglutarate + NADPH <-> NADP(+) + isocitrate(3-)  (intracellular)
   Genes: ABOO_RS07385 [Aboo_1463]

Genes: speE, MetaCyc_GJNL_319_MONOMER, ABOO_RS07385